Glycerophospholipid metabolism in an organism or community that the file does not name
Subsystem of S34_minglc_871_04-11-2021 (andreas-wagner-uzh/community-assembly-2022), a genome-scale metabolic model of an organism or community that the file does not name. It holds 4 reactions.
The model file names no subsystems; reactions are grouped by the subsystem or pathway that their identifiers have in BiGG, VMH, KEGG or MetaCyc, so a group may be only a fragment of its pathway.

1. sn-Glycerol-3-phosphate:(acceptor) 2-oxidoreductase
   FAD + Glycerol-3-phosphate <-> Glycerone-phosphate + fadh2  (cytosol)

2. S-Adenosyl-L-methionine:ethanolamine-phosphate N-methyltransferase
   S-Adenosyl-L-methionine + Phosphoethanolamine -> S-Adenosyl-homocysteine + N-Methylethanolamine phosphate  (cytosol)

3. S-Adenosyl-L-methionine:phosphodimethylethanolamine
   S-Adenosyl-L-methionine + H+ + Phosphodimethylethanolamine -> S-Adenosyl-homocysteine + Phosphocholine  (cytosol)

4. Ethanolamine ammonia-lyase
   etha <-> NH3 + Acetaldehyde  (cytosol)